One subsystem of Alcanivorax-pacificus (paromita98/RECONSTRUCTION-OF-GENOME-SCALE-METABOLIC-MODEL), a genome-scale metabolic model of Isoalcanivorax pacificus: 17 reactions and 2 genes.

reaction | equation | compartment | EC | gene rule | PMID
ATP:2'-deoxy-5-hydroxymethylcytidine-5'-diphosphate phosphotransferase | ATP + 2'-Deoxy-5-hydroxymethylcytidine-5'-diphosphate ⇌ ADP + 2'-Deoxy-5-hydroxymethylcytidine-5'-triphosphate | cytosol | 2.7.4.6 | NZ_CP004387_1_794327_794755 | -
ATP:UDP phosphotransferase | ATP + UDP ⇌ ADP + UTP | cytosol | 2.7.4.6 | NZ_CP004387_1_794327_794755 | -
ATP:GDP phosphotransferase | ATP + GDP ⇌ ADP + GTP | cytosol | 2.7.4.6 | NZ_CP004387_1_794327_794755 | -
ATP:nucleoside-diphosphate phosphotransferase | ATP + NDP ⇌ ADP + NTP | cytosol | 2.7.4.6 | NZ_CP004387_1_794327_794755 | -
ATP:CDP phosphotransferase | ATP + CDP ⇌ ADP + CTP | cytosol | 2.7.4.6 | NZ_CP004387_1_794327_794755 | -
ATP:IDP phosphotransferase | ATP + IDP ⇌ ADP + ITP | cytosol | 2.7.4.6 | NZ_CP004387_1_794327_794755 | -
ATP:dTDP phosphotransferase | ATP + dTDP ⇌ ADP + TTP | cytosol | 2.7.4.6 | NZ_CP004387_1_794327_794755 | -
ATP:dIDP phosphotransferase | ATP + dIDP ⇌ ADP + dITP | cytosol | 2.7.4.6 | NZ_CP004387_1_794327_794755 | -
ATP:dADP phosphotransferase | ATP + dADP ⇌ ADP + dATP | cytosol | 2.7.4.6 | NZ_CP004387_1_794327_794755 | -
ATP:dGDP phosphotransferase | ATP + dGDP ⇌ ADP + dGTP | cytosol | 2.7.4.6 | NZ_CP004387_1_794327_794755 | -
ATP:dCDP phosphotransferase | ATP + dCDP ⇌ ADP + dCTP | cytosol | 2.7.4.6 | NZ_CP004387_1_794327_794755 | -
ATP:dUDP phosphotransferase | ATP + dUDP ⇌ ADP + dUTP | cytosol | 2.7.4.6 | NZ_CP004387_1_794327_794755 | -
2'-Deoxyadenosine 5'-diphosphate:oxidized-thioredoxin 2'-oxidoreductase | ADP + trdrd → H2O + dADP + trdox | cytosol | 1.17.4.1 | NZ_CP004387_1_1320852_1318054 | -
2'-Deoxyribonucleoside diphosphate:oxidized-thioredoxin 2'-oxidoreductase | H2O + trdox + 2'-Deoxyribonucleoside diphosphate ⇌ trdrd + Ribonucleoside diphosphate | cytosol | 1.17.4.1 | NZ_CP004387_1_1320852_1318054 | -
2'-Deoxyguanosine 5'-diphosphate:oxidized-thioredoxin 2'-oxidoreductase | GDP + trdrd → H2O + dGDP + trdox | cytosol | 1.17.4.1 | NZ_CP004387_1_1320852_1318054 | -
2'-Deoxyuridine 5'-diphosphate:oxidized-thioredoxin 2'-oxidoreductase | UDP + trdrd → H2O + dUDP + trdox | cytosol | 1.17.4.1 | NZ_CP004387_1_1320852_1318054 | -
2'-Deoxycytidine diphosphate:oxidized-thioredoxin 2'-oxidoreductase | CDP + trdrd → H2O + dCDP + trdox | cytosol | 1.17.4.1 | NZ_CP004387_1_1320852_1318054 | -

Subsystem: adenosine deoxyribonucleotides de novo biosynthesis